# Cobalamin transport and metabolism - Mycobacterium tuberculosis 7199-99
KEGG pathway mtub04980
Organism: Mycobacterium tuberculosis 7199-99 (Prokaryotes > Bacteria > Actinomycetota > Mycobacterium)
Derived from the reference map by orthology, which does not show that the pathway is active here.
Only part of this genome's gene assignments is listed here.
Class: Organismal Systems > Digestive system

## Interactions and regulation (reference wiring, genes placed by orthology)
MT7199_1344 [MMAB] activates Cob(II)alamin by binding.
Cobamide coenzyme activates MT7199_1525 [MUT]/MT7199_1526 [MUT].
Cobamide coenzyme binds MT7199_1529 [MMAA].
MT7199_1529 [MMAA] binds MT7199_1525 [MUT]/MT7199_1526 [MUT].

## Genes
MT7199_2154: putative 5-methyltetrahydrofolate-homocysteine methyltransferase MetH (Methionine synthase, vitamin-B12 dependent isozyme) (MS) [K00548; EC 2.1.1.13]
MT7199_1344: hypothetical protein [K00798; EC 2.5.1.17]
MT7199_1525: putative METHYLMALONYL-CoA MUTASE SMALL SUBUNIT MUTA (MCM) [K01847; EC 5.4.99.2]
MT7199_1526: putative METHYLMALONYL-CoA MUTASE LARGE SUBUNIT MUTB (MCM) [K01847; EC 5.4.99.2]
MT7199_1529: putative transport system kinase [K07588; EC 3.6.5.-]
